Glycine, serine and threonine metabolism in Streptococcus dysgalactiae subsp. equisimilis (strain ATCC 12394 / D166B)
Subsystem of Path2Models BMID000000142595, a genome-scale metabolic model of Streptococcus dysgalactiae subsp. equisimilis (strain ATCC 12394 / D166B). It holds 14 reactions and 16 genes.
The model assigns no subsystems; reactions are grouped by the KEGG pathway of their KEGG reaction, so a group may be only a fragment of its pathway. Arrows are two-way because the pipeline did not curate directions.

1. 2-Phospho-D-glycerate 2,3-phosphomutase (MNXR4195_i), EC 5.4.2.1, 5.4.2.4
   3-phospho-D-glycerate ⇌ 2-phospho-D-glycerate  (intracellular)
   Genes: SDE12394_00805 or SDE12394_00850 or SDE12394_03275 or SDE12394_07650 or SDE12394_09065

2. ATP:L-aspartate 4-phosphotransferase (MNXR861_i), EC 2.7.2.4
   ATP + L-aspartate(1-) ⇌ 4-phosphonato-L-aspartic acid(2-) + ADP  (intracellular)
   Genes: SDE12394_01490

3. L-Aspartate-4-semialdehyde:NADP+ oxidoreductase (phosphorylating) (MNXR832_i), EC 1.2.1.11
   H(+) + 4-phosphonato-L-aspartic acid(2-) + NADPH ⇌ L-aspartate 4-semialdehyde + NADP(+) + phosphate  (intracellular)
   Genes: SDE12394_05740

4. L-Homoserine:NAD+ oxidoreductase (MNXR3044_i), EC 1.1.1.3
   H(+) + NADH(2-) + L-aspartate 4-semialdehyde ⇌ L-homoserine zwitterion + NAD(+)  (intracellular)
   Genes: SDE12394_04855

5. ATP:L-homoserine O-phosphotransferase (MNXR3047_i), EC 2.7.1.39
   H(+) + O-phosphonato-L-homoserine(2-) + ADP ⇌ ATP + L-homoserine zwitterion  (intracellular)
   Genes: SDE12394_04860

6. L-homoserine:NADP+ oxidoreductase (MNXR3045_i), EC 1.1.1.3
   H(+) + L-aspartate 4-semialdehyde + NADPH ⇌ L-homoserine zwitterion + NADP(+)  (intracellular)
   Genes: SDE12394_04855

7. dihydrolipoylprotein:NAD+ oxidoreductase (MNXR2572_i), EC 1.8.1.4
   H(+) + NADH(2-) + lipoylprotein ⇌ dihydrolipoylprotein + NAD(+)  (intracellular)
   Genes: SDE12394_06520

8. S-aminomethyldihydrolipoylprotein:(6S)-tetrahydrofolate aminomethyltransferase (ammonia-forming) (MNXR55550_i), EC 2.1.2.10
   NH4(+) + dihydrolipoylprotein + (6R)-5,10-methylenetetrahydrofolate ⇌ (6S)-5,6,7,8-tetrahydrofolate + S(8)-aminomethyldihydrolipoylprotein  (intracellular)
   Genes: SDE12394_05095

9. 5,10-Methylenetetrahydrofolate:glycine hydroxymethyltransferase (MNXR2619_i), EC 2.1.2.1
   (6R)-5,10-methylenetetrahydrofolate + H2O + glycine ⇌ L-serine + (6S)-5,6,7,8-tetrahydrofolate  (intracellular)
   Genes: SDE12394_05095

10. O-phospho-L-serine phosphohydrolase (MNXR4486_i), EC 3.1.3.2, 3.1.3.26, 3.1.3.3, 3.1.3.8
   H2O + O-phospho-L-serine ⇌ L-serine + phosphate  (intracellular)
   Genes: SDE12394_03780

11. L-serine ammonia-lyase (MNXR4812_i), EC 4.2.1.13, 4.3.1.15, 4.3.1.17, 4.3.1.19
   NH4(+) + pyruvate ⇌ L-serine  (intracellular)
   Genes: SDE12394_10905 or SDE12394_10910

12. L-Serine:glyoxylate aminotransferase (MNXR5465_i), EC 2.6.1.45
   L-serine + glyoxylate ⇌ glycine + 3-hydroxypyruvate  (intracellular)
   Genes: SDE12394_05095

13. 3-Phosphoserine:2-oxoglutarate aminotransferase (MNXR32268_i), EC 2.6.1.52
   2-oxoglutarate + O-phospho-L-serine ⇌ 3-phospho-hydroxypyruvate + L-glutamate  (intracellular)
   Genes: SDE12394_02200

14. O-phospho-L-homoserine phosphate-lyase (adding water;L-threonine-forming) (MNXR5064_i), EC 4.2.3.1, 4.2.99.2
   O-phosphonato-L-homoserine(2-) + H2O ⇌ L-threonine zwitterion + phosphate  (intracellular)
   Genes: SDE12394_00240